Vitamin B6 metabolism in Finegoldia magna ATCC 29328
Subsystem of KBase model GCF_000010185.1, a genome-scale metabolic model of Finegoldia magna ATCC 29328. It holds 6 reactions and 5 genes.
The model file names no subsystems; reactions are grouped by the subsystem or pathway that their identifiers have in BiGG, VMH, KEGG or MetaCyc, so a group may be only a fragment of its pathway.

reaction | equation | compartment | EC | gene rule | PMID
D-erythrose 4-phosphate:NAD+ oxidoreductase | H2O + NAD + D-Erythrose4-phosphate -> NADH + 2 H+ + 4-Phosphoerythronate | cytosol | 1.2.1.72 | FMG_RS04270 | -
ATP:pyridoxal 5'-phosphotransferase | ATP + Pyridoxal <-> ADP + Pyridoxal phosphate + H+ | cytosol | 2.7.1.35 | FMG_RS02235 | -
O-Phospho-4-hydroxy-L-threonine phospho-lyase (adding water) | H2O + 4-(Phosphonooxy)-threonine -> Phosphate + 4-Hydroxy-L-threonine | cytosol | 4.2.3.1 | FMG_RS01720 and FMG_RS06645 | -
ATP:pyridoxine 5'-phosphotransferase | ATP + Pyridoxol <-> ADP + H+ + Pyridoxine phosphate | cytosol | 2.7.1.-, 2.7.1.35 | FMG_RS02235 | -
ATP:pyridoxal 5'-phosphotransferase | ATP + PM <-> ADP + H+ + Pyridoxamine phosphate | cytosol | 2.7.1.35 | FMG_RS02235 | -
Pyridoxal 5-phosphate synthase | L-Glutamine + Glyceraldehyde3-phosphate + D-Ribulose5-phosphate -> 3 H2O + Phosphate + Pyridoxal phosphate + L-Glutamate + H+ | cytosol | - | FMG_RS07670 | -